A KEGG organism pathway
Organism: Microbacterium sp. BH-3-3-3 (Prokaryotes > Bacteria > Actinomycetota > Microbacterium)
The steps and any description are KEGG's general ones. This genome's genes are matched to them by orthology.

[Reactions]
  UDP-N-acetyl-alpha-D-glucosamine => UDP-N-acetyl-3-(1-carboxyvinyl)-D-glucosamine. Phosphoenolpyruvate + UDP-N-acetyl-alpha-D-glucosamine <=> UDP-N-acetyl-3-(1-carboxyvinyl)-D-glucosamine + Orthophosphate (R00660, EC 2.5.1.7). Catalysed by UDP-N-acetylglucosamine 1-carboxyvinyltransferase: BJP65_16065.
  UDP-N-acetyl-3-(1-carboxyvinyl)-D-glucosamine => UDP-N-acetylmuramate. UDP-N-acetylmuramate + NAD+ <=> UDP-N-acetyl-3-(1-carboxyvinyl)-D-glucosamine + NADH + H+ (R03191, EC 1.3.1.98). Catalysed by UDP-N-acetylmuramate dehydrogenase: BJP65_12785.
  UDP-N-acetylmuramate => UDP-N-acetylmuramoyl-L-alanine. ATP + UDP-N-acetylmuramate + L-Alanine <=> ADP + Orthophosphate + UDP-N-acetylmuramoyl-L-alanine (R03193, EC 6.3.2.8). Catalysed by UDP-N-acetylmuramate--alanine ligase: BJP65_02705.
  UDP-N-acetylmuramoyl-L-alanine => UDP-N-acetylmuramoyl-L-alanyl-D-glutamate. ATP + UDP-N-acetylmuramoyl-L-alanine + D-Glutamate <=> ADP + Orthophosphate + UDP-N-acetylmuramoyl-L-alanyl-D-glutamate (R02783, EC 6.3.2.9). Catalysed by UDP-N-acetylmuramoylalanine--D-glutamate ligase: murD (BJP65_02720).
  UDP-N-acetylmuramoyl-L-alanyl-gamma-D-glutamyl-L-lysine + D-Alanyl-D-alanine => UDPMurNAc(oyl-L-Ala-D-gamma-Glu-L-Lys-D-Ala-D-Ala). ATP + UDP-N-acetylmuramoyl-L-alanyl-gamma-D-glutamyl-L-lysine + D-Alanyl-D-alanine <=> ADP + Orthophosphate + UDPMurNAc(oyl-L-Ala-D-gamma-Glu-L-Lys-D-Ala-D-Ala) (R04573, EC 6.3.2.10). Catalysed by UDP-N-acetylmuramoyl-tripeptide--D-alanyl-D-alanine ligase: BJP65_02730.
  UDPMurNAc(oyl-L-Ala-D-gamma-Glu-L-Lys-D-Ala-D-Ala) + di-trans,poly-cis-Undecaprenyl phosphate => MurAc(oyl-L-Ala-D-gamma-Glu-L-Lys-D-Ala-D-Ala)-diphospho-undecaprenol. UDPMurNAc(oyl-L-Ala-D-gamma-Glu-L-Lys-D-Ala-D-Ala) + di-trans,poly-cis-Undecaprenyl phosphate <=> UMP + MurAc(oyl-L-Ala-D-gamma-Glu-L-Lys-D-Ala-D-Ala)-diphospho-undecaprenol (R05629, EC 2.7.8.13). Catalysed by phospho-N-acetylmuramoyl-pentapeptide-transferase: BJP65_02725.
  MurAc(oyl-L-Ala-D-gamma-Glu-L-Lys-D-Ala-D-Ala)-diphospho-undecaprenol => Undecaprenyl-diphospho-N-acetylmuramoyl-(N-acetylglucosamine)-L-alanyl-gamma-D-glutamyl-L-lysyl-D-alanyl-D-alanine. MurAc(oyl-L-Ala-D-gamma-Glu-L-Lys-D-Ala-D-Ala)-diphospho-undecaprenol + UDP-N-acetyl-alpha-D-glucosamine <=> Undecaprenyl-diphospho-N-acetylmuramoyl-(N-acetylglucosamine)-L-alanyl-gamma-D-glutamyl-L-lysyl-D-alanyl-D-alanine + UDP (R05662, EC 2.4.1.227). Catalysed by UDP-N-acetylglucosamine--N-acetylmuramyl-(pentapeptide) pyrophosphoryl-undecaprenol N-acetylglucosamine transferase: BJP65_02710.
  UDP-N-acetylmuramoyl-L-alanyl-D-glutamate => UDP-N-acetylmuramoyl-L-alanyl-gamma-D-glutamyl-meso-2,6-diaminopimelate. ATP + UDP-N-acetylmuramoyl-L-alanyl-D-glutamate + meso-2,6-Diaminoheptanedioate <=> ADP + Orthophosphate + UDP-N-acetylmuramoyl-L-alanyl-gamma-D-glutamyl-meso-2,6-diaminopimelate (R02788, EC 6.3.2.13). Catalysed by UDP-N-acetylmuramoyl-L-alanyl-D-glutamate--2,6-diaminopimelate ligase: BJP65_03875.
  UDP-N-acetylmuramoyl-L-alanyl-gamma-D-glutamyl-meso-2,6-diaminopimelate + D-Alanyl-D-alanine => UDP-N-acetylmuramoyl-L-alanyl-D-glutamyl-6-carboxy-L-lysyl-D-alanyl-D-alanine. ATP + UDP-N-acetylmuramoyl-L-alanyl-gamma-D-glutamyl-meso-2,6-diaminopimelate + D-Alanyl-D-alanine <=> ADP + Orthophosphate + UDP-N-acetylmuramoyl-L-alanyl-D-glutamyl-6-carboxy-L-lysyl-D-alanyl-D-alanine (R04617, EC 6.3.2.10). Catalysed by UDP-N-acetylmuramoyl-tripeptide--D-alanyl-D-alanine ligase: BJP65_02730.
  UDP-N-acetylmuramoyl-L-alanyl-D-glutamyl-6-carboxy-L-lysyl-D-alanyl-D-alanine + di-trans,poly-cis-Undecaprenyl phosphate => Undecaprenyl-diphospho-N-acetylmuramoyl-L-alanyl-D-glutamyl-meso-2,6-diaminopimeloyl-D-alanyl-D-alanine. UDP-N-acetylmuramoyl-L-alanyl-D-glutamyl-6-carboxy-L-lysyl-D-alanyl-D-alanine + di-trans,poly-cis-Undecaprenyl phosphate <=> UMP + Undecaprenyl-diphospho-N-acetylmuramoyl-L-alanyl-D-glutamyl-meso-2,6-diaminopimeloyl-D-alanyl-D-alanine (R05630, EC 2.7.8.13). Catalysed by phospho-N-acetylmuramoyl-pentapeptide-transferase: BJP65_02725.
  Undecaprenyl-diphospho-N-acetylmuramoyl-L-alanyl-D-glutamyl-meso-2,6-diaminopimeloyl-D-alanyl-D-alanine => Undecaprenyl-diphospho-N-acetylmuramoyl-(N-acetylglucosamine)-L-alanyl-D-glutamyl-meso-2,6-diaminopimeloyl-D-alanyl-D-alanine. Undecaprenyl-diphospho-N-acetylmuramoyl-L-alanyl-D-glutamyl-meso-2,6-diaminopimeloyl-D-alanyl-D-alanine + UDP-N-acetyl-alpha-D-glucosamine <=> Undecaprenyl-diphospho-N-acetylmuramoyl-(N-acetylglucosamine)-L-alanyl-D-glutamyl-meso-2,6-diaminopimeloyl-D-alanyl-D-alanine + UDP (R05032, EC 2.4.1.227). Catalysed by UDP-N-acetylglucosamine--N-acetylmuramyl-(pentapeptide) pyrophosphoryl-undecaprenol N-acetylglucosamine transferase: BJP65_02710.
  UDP-N-acetyl-3-(1-carboxyvinyl)-D-glucosamine => UDP-N-acetylmuramate. UDP-N-acetylmuramate + NADP+ <=> UDP-N-acetyl-3-(1-carboxyvinyl)-D-glucosamine + NADPH + H+ (R03192, EC 1.3.1.98). Catalysed by UDP-N-acetylmuramate dehydrogenase: BJP65_12785.
  D-Alanine <=> D-Alanyl-D-alanine. ATP + 2 D-Alanine <=> ADP + Orthophosphate + D-Alanyl-D-alanine (R01150, EC 6.3.2.4). Catalysed by D-alanine-D-alanine ligase: BJP65_16080.
  trans,trans-Farnesyl diphosphate => di-trans,poly-cis-Undecaprenyl diphosphate. trans,trans-Farnesyl diphosphate + 8 Isopentenyl diphosphate <=> di-trans,poly-cis-Undecaprenyl diphosphate + 8 Diphosphate (R06447, EC 2.5.1.31). Catalysed by undecaprenyl diphosphate synthase: BJP65_00875.
  di-trans,poly-cis-Undecaprenyl diphosphate => di-trans,poly-cis-Undecaprenyl phosphate. di-trans,poly-cis-Undecaprenyl diphosphate + H2O <=> di-trans,poly-cis-Undecaprenyl phosphate + Orthophosphate (R05627, EC 3.6.1.27). Catalysed by undecaprenyl-diphosphatase: BJP65_01835.

[Other genes on the map]
  BJP65_02735: cell division protein FtsI [K03587; EC 3.4.16.4]
  BJP65_08880: cell division protein FtsI [K05364]
  BJP65_15260: D-alanyl-D-alanine carboxypeptidase [K07258; EC 3.4.16.4]
  BJP65_10430: D-alanyl-D-alanine carboxypeptidase [K07258; EC 3.4.16.4]
  BJP65_07350: hypothetical protein [K07260; EC 3.4.17.14]
  BJP65_02455: hypothetical protein [K07260; EC 3.4.17.14]

Name of this pathway: Peptidoglycan biosynthesis - Microbacterium sp. BH-3-3-3
KEGG pathway mih00550
Class: Metabolism > Glycan biosynthesis and metabolism
